Carnobacterium_maltaromaticum_S44_bc39__testmultiplegenomes.RAST.fbamodel (TheMEMOLab/SalmonMicrobialGenomeAtlas_SMGA): Fatty acid biosynthesis
Organism: Carnobacterium maltaromaticum
37 reactions and 19 genes.
The model file names no subsystems; reactions are grouped by the subsystem or pathway that their identifiers have in BiGG, VMH, KEGG or MetaCyc, so a group may be only a fragment of its pathway.

- (R)-3-Hydroxyoctanoyl-[acyl-carrier protein] ⇌ H2O + (2E)-Octenoyl-[acp] in the cytosol_0. (3R)-3-Hydroxybutanoyl-[acyl-carrier-protein] hydro-lyase (EC 2.3.1.85, 2.3.1.86, 4.2.1.58), encoded by Carnobacterium_maltaromaticum_S44_bc39__testmultiplegenomes.RAST.CDS.2364.
- NADH + H+ + (2E)-Octenoyl-[acp] → NAD + Octanoyl-ACP in the cytosol_0. Octanoyl acyl carrier protein malonyl CoA C acyltransferasedecarboxylating oxoacyl and enoyl reducing (EC 1.3.1.9, 2.3.1.86), encoded by Carnobacterium_maltaromaticum_S44_bc39__testmultiplegenomes.RAST.CDS.2781 or (Carnobacterium_maltaromaticum_S44_bc39__testmultiplegenomes.RAST.CDS.1047 or Carnobacterium_maltaromaticum_S44_bc39__testmultiplegenomes.RAST.CDS.2373).
- H2O + Octanoyl-ACP → H+ + octanoate + ACP in the cytosol_0. fatty-acyl-ACP hydrolase (EC 3.1.2.-, 3.1.2.14), encoded by Carnobacterium_maltaromaticum_S44_bc39__testmultiplegenomes.RAST.CDS.615.
- CoA + H+ + hexadecanoyl-acp ⇌ Palmitoyl-CoA + ACP in the cytosol_0. Acyl carrier protein acetyltransferase, encoded by Carnobacterium_maltaromaticum_S44_bc39__testmultiplegenomes.RAST.CDS.2370 or Carnobacterium_maltaromaticum_S44_bc39__testmultiplegenomes.RAST.CDS.2372 or Carnobacterium_maltaromaticum_S44_bc39__testmultiplegenomes.RAST.CDS.2371.
- H+ + Malonyl-CoA + ACP ⇌ CoA + Malonyl-acyl-carrierprotein- in the cytosol_0. Malonyl CoA acyl carrier protein S malonyltransferase (EC 2.3.1.39, 2.3.1.85, 2.3.1.86), encoded by (Carnobacterium_maltaromaticum_S44_bc39__testmultiplegenomes.RAST.CDS.2374 or Carnobacterium_maltaromaticum_S44_bc39__testmultiplegenomes.RAST.CDS.1745) or (Carnobacterium_maltaromaticum_S44_bc39__testmultiplegenomes.RAST.CDS.2371 or Carnobacterium_maltaromaticum_S44_bc39__testmultiplegenomes.RAST.CDS.2372 or Carnobacterium_maltaromaticum_S44_bc39__testmultiplegenomes.RAST.CDS.2370).
- Butyryl-ACP + Malonyl-acyl-carrierprotein- → CO2 + 3-Oxohexanoyl-[acp] + ACP in the cytosol_0. butyryl acyl carrier protein malonyl acyl carrier protein C acyltransferase decarboxylating (EC 2.3.1.179, 2.3.1.180, 2.3.1.41), encoded by Carnobacterium_maltaromaticum_S44_bc39__testmultiplegenomes.RAST.CDS.2366 or Carnobacterium_maltaromaticum_S44_bc39__testmultiplegenomes.RAST.CDS.2367.
- NADP + D-3-Hydroxyhexanoyl-[acp] ⇌ NADPH + 3-Oxohexanoyl-[acp] in the cytosol_0. (3R)-3-Hydroxyhexanoyl-[acyl-carrier-protein]:NADP+ oxidoreductase (EC 1.1.1.100, 2.3.1.85, 2.3.1.86), encoded by Carnobacterium_maltaromaticum_S44_bc39__testmultiplegenomes.RAST.CDS.2368 or Carnobacterium_maltaromaticum_S44_bc39__testmultiplegenomes.RAST.CDS.2369.
- Acetyl-CoA + ACP ⇌ CoA + Acetyl-ACP in the cytosol_0. acetyl-CoA:[acyl-carrier-protein] S-acetyltransferase (EC 2.3.1.179, 2.3.1.180, 2.3.1.38), encoded by Carnobacterium_maltaromaticum_S44_bc39__testmultiplegenomes.RAST.CDS.2374 or Carnobacterium_maltaromaticum_S44_bc39__testmultiplegenomes.RAST.CDS.1745.
- Malonyl-acyl-carrierprotein- + Acetyl-ACP → CO2 + Acetoacetyl-ACP + ACP in the cytosol_0. Acyl acyl carrier protein malonyl acyl carrier protein C acyltransferase decarboxylating (EC 2.3.1.179, 2.3.1.180, 2.3.1.41), encoded by Carnobacterium_maltaromaticum_S44_bc39__testmultiplegenomes.RAST.CDS.2367 or Carnobacterium_maltaromaticum_S44_bc39__testmultiplegenomes.RAST.CDS.2366.
- NADP + (R)-3-Hydroxybutanoyl-[acyl-carrier protein] ⇌ NADPH + Acetoacetyl-ACP in the cytosol_0. (3R)-3-Hydroxybutanoyl-[acyl-carrier protein]:NADP+ oxidoreductase (EC 1.1.1.100, 2.3.1.85, 2.3.1.86), encoded by Carnobacterium_maltaromaticum_S44_bc39__testmultiplegenomes.RAST.CDS.2368 or Carnobacterium_maltaromaticum_S44_bc39__testmultiplegenomes.RAST.CDS.2369.
- H+ + Hexanoyl-ACP + Malonyl-acyl-carrierprotein- → CO2 + 3-oxooctanoyl-acp + ACP in the cytosol_0. hexanoyl acyl carrier protein malonyl acyl carrier protein C acyltransferase decarboxylating (EC 2.3.1.179, 2.3.1.180, 2.3.1.41), encoded by Carnobacterium_maltaromaticum_S44_bc39__testmultiplegenomes.RAST.CDS.2366 or Carnobacterium_maltaromaticum_S44_bc39__testmultiplegenomes.RAST.CDS.2367.
- NADP + (R)-3-Hydroxyoctanoyl-[acyl-carrier protein] ⇌ NADPH + H+ + 3-oxooctanoyl-acp in the cytosol_0. (3R)-3-Hydroxyoctanoyl-[acyl-carrier-protein]:NADP+ oxidoreductase (EC 1.1.1.100, 2.3.1.85, 2.3.1.86), encoded by Carnobacterium_maltaromaticum_S44_bc39__testmultiplegenomes.RAST.CDS.2369 or Carnobacterium_maltaromaticum_S44_bc39__testmultiplegenomes.RAST.CDS.2368.
- Acetyl-CoA + Malonyl-acyl-carrierprotein- → CoA + CO2 + Acetoacetyl-ACP in the cytosol_0. FabH (EC 2.3.1.180), encoded by Carnobacterium_maltaromaticum_S44_bc39__testmultiplegenomes.RAST.CDS.2375.
- Decanoyl-ACP + Malonyl-acyl-carrierprotein- → CO2 + 3-oxododecanoyl-acp + ACP in the cytosol_0. Decanoyl acyl carrier protein malonyl acyl carrier protein C acyltransferase decarboxylating (EC 2.3.1.179, 2.3.1.180, 2.3.1.41), encoded by Carnobacterium_maltaromaticum_S44_bc39__testmultiplegenomes.RAST.CDS.2367 or Carnobacterium_maltaromaticum_S44_bc39__testmultiplegenomes.RAST.CDS.2366.
- NADP + D-3-Hydroxydodecanoyl-[acp] ⇌ NADPH + 3-oxododecanoyl-acp in the cytosol_0. (3R)-3-Hydroxydodecanoyl-[acyl-carrier-protein]:NADP+ oxidoreductase (EC 1.1.1.100, 2.3.1.85, 2.3.1.86), encoded by Carnobacterium_maltaromaticum_S44_bc39__testmultiplegenomes.RAST.CDS.2368 or Carnobacterium_maltaromaticum_S44_bc39__testmultiplegenomes.RAST.CDS.2369.
- Dodecanoyl-ACP + Malonyl-acyl-carrierprotein- → CO2 + 3-oxotetradecanoyl-acp + ACP in the cytosol_0. dodecanoyl acyl carrier protein malonyl acyl carrier protein C acyltransferase decarboxylating (EC 2.3.1.179, 2.3.1.180, 2.3.1.41), encoded by Carnobacterium_maltaromaticum_S44_bc39__testmultiplegenomes.RAST.CDS.2366 or Carnobacterium_maltaromaticum_S44_bc39__testmultiplegenomes.RAST.CDS.2367.
- NADP + HMA ⇌ NADPH + 3-oxotetradecanoyl-acp in the cytosol_0. 3R 3 Hydroxytetradecanoyl acyl carrier protein NADP plus oxidoreductase (EC 1.1.1.100, 2.3.1.85, 2.3.1.86), encoded by Carnobacterium_maltaromaticum_S44_bc39__testmultiplegenomes.RAST.CDS.2369 or Carnobacterium_maltaromaticum_S44_bc39__testmultiplegenomes.RAST.CDS.2368.
- Myristoyl-ACP + Malonyl-acyl-carrierprotein- → CO2 + 3-oxohexadecanoyl-acp + ACP in the cytosol_0. Tetradecanoyl acyl carrier protein malonyl acyl carrier protein C acyltransferase decarboxylating (EC 2.3.1.179, 2.3.1.180, 2.3.1.41), encoded by Carnobacterium_maltaromaticum_S44_bc39__testmultiplegenomes.RAST.CDS.2367 or Carnobacterium_maltaromaticum_S44_bc39__testmultiplegenomes.RAST.CDS.2366.
- NADP + R-3-hydroxypalmitoyl-acyl-carrierprotein- ⇌ NADPH + 3-oxohexadecanoyl-acp in the cytosol_0. (3R)-3-Hydroxypalmitoyl-[acyl-carrier-protein]:NADP+ oxidoreductase (EC 1.1.1.100, 2.3.1.85, 2.3.1.86), encoded by Carnobacterium_maltaromaticum_S44_bc39__testmultiplegenomes.RAST.CDS.2368 or Carnobacterium_maltaromaticum_S44_bc39__testmultiplegenomes.RAST.CDS.2369.
- Octanoyl-ACP + Malonyl-acyl-carrierprotein- → CO2 + 3-oxodecanoyl-acp + ACP in the cytosol_0. Octanoyl acyl carrier protein malonyl acyl carrier protein C acyltransferase decarboxylating (EC 2.3.1.179, 2.3.1.180, 2.3.1.41), encoded by Carnobacterium_maltaromaticum_S44_bc39__testmultiplegenomes.RAST.CDS.2367 or Carnobacterium_maltaromaticum_S44_bc39__testmultiplegenomes.RAST.CDS.2366.
- NADP + (R)-3-Hydroxydecanoyl-[acyl-carrier protein] ⇌ NADPH + H+ + 3-oxodecanoyl-acp in the cytosol_0. (3R)-3-Hydroxydecanoyl-[acyl-carrier-protein]:NADP+ oxidoreductase (EC 1.1.1.100, 2.3.1.85, 2.3.1.86), encoded by Carnobacterium_maltaromaticum_S44_bc39__testmultiplegenomes.RAST.CDS.2368 or Carnobacterium_maltaromaticum_S44_bc39__testmultiplegenomes.RAST.CDS.2369.
- (R)-3-Hydroxybutanoyl-[acyl-carrier protein] ⇌ H2O + But-2-enoyl-[acyl-carrier protein] in the cytosol_0. (3R)-3-Hydroxybutanoyl-[acyl-carrier-protein] hydro-lyase (EC 4.2.1.58), encoded by Carnobacterium_maltaromaticum_S44_bc39__testmultiplegenomes.RAST.CDS.2364.
- NADH + 2 H+ + But-2-enoyl-[acyl-carrier protein] → NAD + Butyryl-ACP in the cytosol_0. Butyryl acyl carrier protein malonyl CoA C acyltransferasedecarboxylating oxoacyl and enoyl reducing (EC 1.3.1.9, 2.3.1.86), encoded by Carnobacterium_maltaromaticum_S44_bc39__testmultiplegenomes.RAST.CDS.2781 or (Carnobacterium_maltaromaticum_S44_bc39__testmultiplegenomes.RAST.CDS.1047 or Carnobacterium_maltaromaticum_S44_bc39__testmultiplegenomes.RAST.CDS.2373).
- D-3-Hydroxyhexanoyl-[acp] ⇌ H2O + (2E)-Hexenoyl-[acp] in the cytosol_0. (3R)-3-Hydroxybutanoyl-[acyl-carrier-protein] hydro-lyase (EC 2.3.1.85, 2.3.1.86, 4.2.1.58), encoded by Carnobacterium_maltaromaticum_S44_bc39__testmultiplegenomes.RAST.CDS.2364.
- NADH + H+ + (2E)-Hexenoyl-[acp] → NAD + Hexanoyl-ACP in the cytosol_0. Hexanoyl acyl carrier protein malonyl CoA C acyltransferasedecarboxylating oxoacyl and enoyl reducing (EC 1.3.1.9, 2.3.1.86), encoded by Carnobacterium_maltaromaticum_S44_bc39__testmultiplegenomes.RAST.CDS.2781 or (Carnobacterium_maltaromaticum_S44_bc39__testmultiplegenomes.RAST.CDS.2373 or Carnobacterium_maltaromaticum_S44_bc39__testmultiplegenomes.RAST.CDS.1047).
- D-3-Hydroxydodecanoyl-[acp] ⇌ H2O + (2E)-Dodecenoyl-[acp] in the cytosol_0. (3R)-3-Hydroxybutanoyl-[acyl-carrier-protein] hydro-lyase (EC 2.3.1.85, 2.3.1.86, 4.2.1.58), encoded by Carnobacterium_maltaromaticum_S44_bc39__testmultiplegenomes.RAST.CDS.2364.
- NADH + 2 H+ + (2E)-Dodecenoyl-[acp] → NAD + Dodecanoyl-ACP in the cytosol_0. Dodecanoyl acyl carrier protein malonyl CoA C acyltransferasedecarboxylating oxoacyl and enoyl reducing (EC 1.3.1.9, 2.3.1.86), encoded by Carnobacterium_maltaromaticum_S44_bc39__testmultiplegenomes.RAST.CDS.2781 or (Carnobacterium_maltaromaticum_S44_bc39__testmultiplegenomes.RAST.CDS.1047 or Carnobacterium_maltaromaticum_S44_bc39__testmultiplegenomes.RAST.CDS.2373).
- H2O + Dodecanoyl-ACP → H+ + ddca + ACP in the cytosol_0. Dodecanoyl-[acyl-carrier-protein] hydrolase (EC 3.1.2.14, 3.1.2.21), encoded by Carnobacterium_maltaromaticum_S44_bc39__testmultiplegenomes.RAST.CDS.615.
- ATP + Acetyl-CoA + H2CO3 → ADP + Phosphate + H+ + Malonyl-CoA in the cytosol_0. Acetyl-CoA:carbon-dioxide ligase (ADP-forming) (EC 6.4.1.2), encoded by Carnobacterium_maltaromaticum_S44_bc39__testmultiplegenomes.RAST.CDS.2360 or (Carnobacterium_maltaromaticum_S44_bc39__testmultiplegenomes.RAST.CDS.2362 or Carnobacterium_maltaromaticum_S44_bc39__testmultiplegenomes.RAST.CDS.2361).
- NADH + 2 H+ + (2E)-Tetradecenoyl-[acp] → NAD + Myristoyl-ACP in the cytosol_0. Tetradecanoyl acyl carrier protein malonyl CoA C acyltransferasedecarboxylating oxoacyl and enoyl reducing (EC 1.3.1.9, 2.3.1.86), encoded by Carnobacterium_maltaromaticum_S44_bc39__testmultiplegenomes.RAST.CDS.2781 or (Carnobacterium_maltaromaticum_S44_bc39__testmultiplegenomes.RAST.CDS.1047 or Carnobacterium_maltaromaticum_S44_bc39__testmultiplegenomes.RAST.CDS.2373).
- R-3-hydroxypalmitoyl-acyl-carrierprotein- ⇌ H2O + (2E)-Hexadecenoyl-[acp] in the cytosol_0. (3R)-3-Hydroxypalmitoyl-[acyl-carrier-protein] hydro-lyase (EC 2.3.1.85, 2.3.1.86, 4.2.1.61), encoded by Carnobacterium_maltaromaticum_S44_bc39__testmultiplegenomes.RAST.CDS.2364.
- NADH + H+ + (2E)-Hexadecenoyl-[acp] → NAD + hexadecanoyl-acp in the cytosol_0. Hexadecanoyl acyl carrier protein malonyl CoA C acyltransferasedecarboxylating oxoacyl and enoyl reducing (EC 1.3.1.9, 2.3.1.86), encoded by Carnobacterium_maltaromaticum_S44_bc39__testmultiplegenomes.RAST.CDS.2781 or (Carnobacterium_maltaromaticum_S44_bc39__testmultiplegenomes.RAST.CDS.2373 or Carnobacterium_maltaromaticum_S44_bc39__testmultiplegenomes.RAST.CDS.1047).
- H2O + hexadecanoyl-acp → Palmitate + ACP in the cytosol_0. Oleoyl-[acyl-carrier-protein] hydrolase (EC 2.3.1.85, 3.1.2.14), encoded by Carnobacterium_maltaromaticum_S44_bc39__testmultiplegenomes.RAST.CDS.615.
- ATP + CoA + Palmitate → PPi + AMP + H+ + Palmitoyl-CoA in the cytosol_0. Palmitate:CoA ligase (AMP-forming) (EC 6.2.1.3), encoded by Carnobacterium_maltaromaticum_S44_bc39__testmultiplegenomes.RAST.CDS.212.
- (R)-3-Hydroxydecanoyl-[acyl-carrier protein] → H2O + H+ + (2E)-Decenoyl-[acp] in the cytosol_0. (3R)-3-Hydroxybutanoyl-[acyl-carrier-protein] hydro-lyase (EC 2.3.1.85, 2.3.1.86, 4.2.1.58), encoded by unknown gene.
- NADH + 2 H+ + (2E)-Decenoyl-[acp] → NAD + Decanoyl-ACP in the cytosol_0. Decanoyl acyl carrier protein malonyl CoA C acyltransferasedecarboxylating oxoacyl and enoyl reducing (EC 1.3.1.9, 2.3.1.86), encoded by Carnobacterium_maltaromaticum_S44_bc39__testmultiplegenomes.RAST.CDS.2781 or (Carnobacterium_maltaromaticum_S44_bc39__testmultiplegenomes.RAST.CDS.2373 or Carnobacterium_maltaromaticum_S44_bc39__testmultiplegenomes.RAST.CDS.1047).
- H2O + Decanoyl-ACP → H+ + Decanoate + ACP in the cytosol_0. fatty-acyl-ACP hydrolase (EC 3.1.2.-, 3.1.2.14), encoded by Carnobacterium_maltaromaticum_S44_bc39__testmultiplegenomes.RAST.CDS.615.